One subsystem of blankName (QuantitativeBiology/ai-hackathon-humangem), a genome-scale metabolic model of Homo sapiens: 31 reactions and 28 genes.

reaction | equation | compartment | EC | gene rule | PMID
dolichyl-beta-D-mannosyl-phosphate:protein-serine O-D-mannosyltransferase | dolichyl-phosphate + H+ + O-D-mannosylprotein ⇌ [protein]-L-serine + dolichyl-phosphate-D-mannose | cytosol | 2.4.1.109 | POMT2 or POMT1 | -
MAR08379 | PI pool + UDP-N-acetylglucosamine → H+ + N-acetyl-D-glucosaminylphosphatidylinositol + UDP | cytosol | 2.4.1.198 | (PIGQ and PIGH and PIGC and PIGA) or HERC3 or PYURF or PIGP or PIGY | -
MAR08380 | H2O + N-acetyl-D-glucosaminylphosphatidylinositol → 6-(alpha-D-glucosaminyl)-1-phosphatidyl-1D-myo-inositol + acetate | cytosol | 3.5.1.89 | PIGL | -
MAR08381 | 6-(alpha-D-glucosaminyl)-1-phosphatidyl-1D-myo-inositol + palmitoyl-CoA → CoA + glucosaminyl-acylphosphatidylinositol | cytosol | 2.3.-.- | PIGW | -
MAR07185 | PI pool + UDP-N-acetylglucosamine → H+ + N-acetyl-D-glucosaminylphosphatidylinositol + UDP | endoplasmic reticulum | 2.4.1.198 | (PIGQ and PIGH and PIGC and PIGA) or HERC3 or PYURF or PIGP or PIGY | -
MAR07186 | H2O + N-acetyl-D-glucosaminylphosphatidylinositol → 6-(alpha-D-glucosaminyl)-1-phosphatidyl-1D-myo-inositol + acetate | endoplasmic reticulum | 3.5.1.89 | PIGL | -
glycoprotein-phosphatidylinositol phosphatidohydrolase | 6-(alpha-D-glucosaminyl)-1-phosphatidyl-1D-myo-inositol + H2O → 6-(alpha-D-glucosaminyl)-1D-myo-inositol + 2 H+ + phosphatidate-LD-PI pool | endoplasmic reticulum | 3.1.4.50 | GPLD1 | -
MAR07187 | 6-(alpha-D-glucosaminyl)-1-phosphatidyl-1D-myo-inositol + palmitoyl-CoA → CoA + glucosaminyl-acylphosphatidylinositol | endoplasmic reticulum | 2.3.-.- | PIGW | -
MAR08383 | dolichyl-phosphate-D-mannose + glucosaminyl-acylphosphatidylinositol → dolichyl-phosphate + H+ + mgacpail heparan sulfate | endoplasmic reticulum | 2.4.1.- | PIGM and PIGX | -
MAR08384 | dolichyl-phosphate-D-mannose + mgacpail heparan sulfate → dolichyl-phosphate + H+ + m2gacpail heparan sulfate | endoplasmic reticulum | 2.4.1.- | PIGV | -
MAR08385 | dolichyl-phosphate-D-mannose + m2gacpail heparan sulfate → dolichyl-phosphate + H+ + m3gacpail heparan sulfate | endoplasmic reticulum | 2.4.1.- | PIGB | -
MAR08393 | m3gacpail heparan sulfate + PE-LD pool → 1,2-diacylglycerol-LD-PE pool + em3gacpail heparan sulfate | endoplasmic reticulum | - | PIGF or PIGO or PIGG | -
MAR08395 | em3gacpail heparan sulfate + PE-LD pool → 1,2-diacylglycerol-LD-PE pool + emem2gacpail heparan sulfate | endoplasmic reticulum | - | PIGF or PIGG | -
MAR08399 | emem2gacpail heparan sulfate + PE-LD pool → 1,2-diacylglycerol-LD-PE pool + gpi heparan sulfate | endoplasmic reticulum | 2.7.-.- | PIGN | -
MAR08404 | glycophosphatidylinositol-(GPI)-anchored-protein-precursor + gpi heparan sulfate → gpi_prot heparan sulfate + gpi_sig | endoplasmic reticulum | - | PIGS and PIGU and PIGT and PIGK and GPAA1 | -
MAR08405 | gpi_prot heparan sulfate + H2O → dgpi_prot heparan sulfate + H+ + palmitate | endoplasmic reticulum | 3.1.-.- | PGAP1 | -
MAR08397 | em3gacpail heparan sulfate + PE-LD pool → 1,2-diacylglycerol-LD-PE pool + em2emgacpail heparan sulfate | endoplasmic reticulum | 2.7.-.- | PIGN | -
MAR08390 | dolichyl-phosphate-D-mannose + em2emgacpail heparan sulfate → dolichyl-phosphate + H+ + mem2emgacpail heparan sulfate | endoplasmic reticulum | 2.4.1.- | PIGZ | -
MAR08407 | glycophosphatidylinositol-(GPI)-anchored-protein-precursor + mem2emgacpail heparan sulfate → gpi_sig + mem2emgacpail_prot heparan sulfate | endoplasmic reticulum | - | PIGS and PIGU and PIGT and PIGK and GPAA1 | -
MAR08398 | em2emgacpail heparan sulfate + PE-LD pool → 1,2-diacylglycerol-LD-PE pool + gpi heparan sulfate | endoplasmic reticulum | - | PIGF or PIGG | -
MAR08402 | em2emgacpail heparan sulfate + glycophosphatidylinositol-(GPI)-anchored-protein-precursor → em2emgacpail_prot heparan sulfate + gpi_sig | endoplasmic reticulum | - | PIGS and PIGU and PIGT and PIGK and GPAA1 | -
MAR08403 | em2emgacpail_prot heparan sulfate + H2O → dem2emgacpail_prot heparan sulfate + H+ + palmitate | endoplasmic reticulum | 3.1.-.- | PGAP1 | -
MAR08394 | m3gacpail heparan sulfate + PE-LD pool → 1,2-diacylglycerol-LD-PE pool + m2emgacpail heparan sulfate | endoplasmic reticulum | 2.7.-.- | PIGN | -
MAR08389 | dolichyl-phosphate-D-mannose + m2emgacpail heparan sulfate → dolichyl-phosphate + H+ + m3emgacpail heparan sulfate | endoplasmic reticulum | 2.4.1.- | PIGZ | -
MAR08401 | m3emgacpail heparan sulfate + PE-LD pool → 1,2-diacylglycerol-LD-PE pool + mem2emgacpail heparan sulfate | endoplasmic reticulum | - | PIGF or PIGO or PIGG | -
MAR08396 | m2emgacpail heparan sulfate + PE-LD pool → 1,2-diacylglycerol-LD-PE pool + em2emgacpail heparan sulfate | endoplasmic reticulum | - | PIGF or PIGO or PIGG | -
MAR08406 | glycophosphatidylinositol-(GPI)-anchored-protein-precursor + m3gacpail heparan sulfate → gpi_sig + m3gacpail_prot heparan sulfate | endoplasmic reticulum | - | PIGS and PIGU and PIGT and PIGK and GPAA1 | -
MAR08392 | m2gacpail heparan sulfate + PE-LD pool → 1,2-diacylglycerol-LD-PE pool + memgacpail heparan sulfate | endoplasmic reticulum | 2.7.-.- | PIGN | -
MAR08388 | dolichyl-phosphate-D-mannose + memgacpail heparan sulfate → dolichyl-phosphate + H+ + m2emgacpail heparan sulfate | endoplasmic reticulum | 2.4.1.- | PIGB | -
MAR08391 | mgacpail heparan sulfate + PE-LD pool → 1,2-diacylglycerol-LD-PE pool + emgacpail heparan sulfate | endoplasmic reticulum | 2.7.-.- | PIGN | -
MAR08387 | dolichyl-phosphate-D-mannose + emgacpail heparan sulfate → dolichyl-phosphate + H+ + memgacpail heparan sulfate | endoplasmic reticulum | 2.4.1.- | PIGV | -

Genes: GPLD1, POMT2, POMT1, PIGQ, PIGH, PIGC, PIGA, HERC3, PYURF, PIGP, PIGY, PIGL, PIGW, PIGM, PIGX, PIGV, PIGB, PIGZ, PIGN, PIGF, PIGO, PIGG, PIGS, PIGU, PIGT, PIGK, GPAA1, PGAP1

Subsystem: Glycosylphosphatidylinositol (GPI)-anchor biosynthesis